Steroid metabolism in Salmonella enterica subsp enterica serovar Dublin str SL1438
Subsystem of AGORA2 Salmonella enterica subsp enterica serovar Dublin str SL1438, a genome-scale metabolic model of Salmonella enterica subsp enterica serovar Dublin str SL1438, version 2.01. It holds 3 reactions and 5 genes.

- 25(S)-trihydroxycoprostanoyl-CoA + NAD+ <=> 3a,7a-Dihydroxy-5b-24-oxocholestanoyl-CoA + H+ + NADH in the cytosol. 3alpha,7alpha,24-trihydroxy-5beta-cholestanoyl-CoA oxidoreductase (NAD), encoded by SEEDSL_RS33515 or SEEDSL_RS44765.
- H2O + cholesterol ester <=> R total 2 position + cholesterol + H+ in the cytosol. cholesterol ester acylhydrolase, encoded by WP_000210984.1.
- 11-deoxycorticosterone <=> 20-Hydroxy-3-oxopregn-4-en-21-al in the cytosol. 11-Deoxycorticosterone ketol-isomerase, encoded by SEEDSL_RS41975 or WP_000724134.1.